Path2Models BMID000000141751: Pantothenate and CoA biosynthesis
Organism: Propionibacterium acnes (strain SK137)
18 reactions and 18 genes.
The model assigns no subsystems; reactions are grouped by the KEGG pathway of their KEGG reaction, so a group may be only a fragment of its pathway. Arrows are two-way because the pipeline did not curate directions.

reaction | equation | compartment | EC | gene rule | PMID
MNXR392_i: pyruvate:pyruvate acetaldehydetransferase (decarboxylating) | H(+) + 2 pyruvate <-> CO(2) + 2-acetyllactate | intracellular | 2.2.1.6, 4.1.3.18 | HMPREF0675_4421 or MetaCyc_GHRZ_1523_MONOMER | -
MNXR3145_i: 2,3-Dihydroxy-3-methylbutanoate:NADP+ oxidoreductase (isomerizing) | H(+) + 2-acetyllactate + NADPH <-> NADP(+) + 2,3-dihydroxy-3-methylbutanoate | intracellular | 1.1.1.86 | HMPREF0675_4420 or MetaCyc_GHRZ_1409_MONOMER | -
MNXR1535_i: 2,3-Dihydroxy-3-methylbutanoate hydro-lyase | 2,3-dihydroxy-3-methylbutanoate <-> H2O + 3-methyl-2-oxobutanoate | intracellular | 4.2.1.9 | - | -
MNXR32586_i: L-Valine:2-oxoglutarate aminotransferase | 3-methyl-2-oxobutanoate + L-glutamate <-> L-valine zwitterion + 2-oxoglutarate | intracellular | 2.6.1.42, 2.6.1.6 | HMPREF0675_4416 or MetaCyc_GHRZ_1405_MONOMER | -
MNXR3626_i: 5,10-Methylenetetrahydrofolate:3-methyl-2-oxobutanoate hydroxymethyltransferase | (6R)-5,10-methylenetetrahydrofolate + H2O + 3-methyl-2-oxobutanoate <-> (6S)-5,6,7,8-tetrahydrofolate + 2-dehydropantoate | intracellular | 2.1.2.11 | - | -
MNXR1788_i: (R)-Pantoate:NADP+ 2-oxidoreductase | H(+) + NADPH + 2-dehydropantoate <-> NADP(+) + (R)-pantoate | intracellular | 1.1.1.169 | HMPREF0675_4045 or MetaCyc_GHRZ_1035_MONOMER | -
MNXR4088_i: (R)-Pantoate:beta-alanine ligase (AMP-forming) | H(+) + diphosphate(3-) + AMP + (R)-pantothenate <-> beta-alanine zwitterion + ATP + (R)-pantoate | intracellular | 6.3.2.1 | - | -
MNXR4382_i: N-[(R)-4'-Phosphopantothenoyl]-L-cysteine carboxy-lyase | H(+) + N-[(R)-4-phosphonatopantothenoyl]-L-cysteinate <-> CO(2) + D-pantetheine 4'-phosphate | intracellular | 4.1.1.36 | HMPREF0675_4254 or MetaCyc_GHRZ_1244_MONOMER | -
MNXR5843_i: ATP:pantothenate 4'-phosphotransferase | H(+) + D-pantetheine 4'-phosphate + ADP <-> pantetheine + ATP | intracellular | 2.7.1.33, 2.7.1.34 | HMPREF0675_4857 | -
MNXR4514_i: ATP:pantetheine-4'-phosphate adenylyltransferase | H(+) + ATP + D-pantetheine 4'-phosphate <-> diphosphate(3-) + 3'-dephospho-CoA(2-) | intracellular | 2.7.7.3 | HMPREF0675_4529 or MetaCyc_GHRZ_1517_MONOMER | -
MNXR1772_i: ATP:dephospho-CoA 3'-phosphotransferase | H(+) + CoA + ADP <-> ATP + 3'-dephospho-CoA(2-) | intracellular | 2.7.1.24 | HMPREF0675_3856 or MetaCyc_GHRZ_848_MONOMER | -
MNXR1773_i: Dephospho-CoA nucleotidohydrolase | H2O + 3'-dephospho-CoA(2-) <-> 2 H(+) + AMP + D-pantetheine 4'-phosphate | intracellular | 3.6.1.9 | HMPREF0675_4529 | -
MNXR35616_i: [Acyl-carrier-protein] 4'-pantetheine-phosphohydrolase | H2O + holo-[acyl-carrier protein] <-> apo-[acyl-carrier protein] + D-pantetheine 4'-phosphate | intracellular | 3.1.4.14 | - | -
MNXR35618_i: CoA:apo-[acyl-carrier-protein] pantetheinephosphotransferase | CoA + apo-[acyl-carrier protein] <-> adenosine 3',5'-bisphosphate + holo-[acyl-carrier protein] | intracellular | 2.7.8.-, 2.7.8.7 | HMPREF0675_4852 or MetaCyc_GHRZ_1836_MONOMER | -
MNXR4401_i: (R)-4'-Phosphopantothenate:L-cysteine ligase | H(+) + diphosphate(3-) + AMP + N-[(R)-4-phosphonatopantothenoyl]-L-cysteinate <-> ATP + (R)-4'-phosphopantothenate + L-cysteine zwitterion | intracellular | 6.3.2.5 | HMPREF0675_4254 | -
MNXR4400_i: (R)-4'-Phosphopantothenate:L-cysteine ligase | (R)-4'-phosphopantothenate + L-cysteine zwitterion + CTP(3-) <-> H(+) + diphosphate(3-) + CMP + N-[(R)-4-phosphonatopantothenoyl]-L-cysteinate | intracellular | 6.3.2.5 | HMPREF0675_4254 or MetaCyc_GHRZ_1244_MONOMER | -
MNXR15661_i: ATP:pantothenate 4'-phosphotransferase | H(+) + N-[(R)-4-phosphonatopantothenoyl]-L-cysteinate + ADP <-> ATP + N-[(R)-pantothenoyl]-L-cysteinate | intracellular | 2.7.1.33 | HMPREF0675_4857 | -
MNXR4362_i: ATP:pantothenate 4'-phosphotransferase | H(+) + (R)-4'-phosphopantothenate + ADP <-> ATP + (R)-pantothenate | intracellular | 2.7.1.33 | HMPREF0675_4857 or MetaCyc_GHRZ_1841_MONOMER | -